Primary bile acid biosynthesis in Lacticaseibacillus casei
Subsystem of Lactobacillus casei strain W14 (Tjmoutinho/Lactobacillus), a genome-scale metabolic model of Lacticaseibacillus casei. It holds 6 reactions and 3 genes.
The model file names no subsystems; reactions are grouped by the subsystem or pathway that their identifiers have in BiGG, VMH, KEGG or MetaCyc, so a group may be only a fragment of its pathway.

- H2O + Taurochenodeoxycholate ⇌ Taurine + Chenodiol in the cytosol. chenodeoxycholoyltaurine amidohydrolase (EC 3.5.1.24, 3.5.1.74), encoded by 1582__SBML_DOTVSBML_DOT__peg_._2272 or 1582__SBML_DOTVSBML_DOT__peg_._2615.
- H2O + Taurocholate ⇌ Taurine + Cholate in the cytosol. Taurocholate amidohydrolase (EC 3.5.1.24), encoded by 1582__SBML_DOTVSBML_DOT__peg_._2272 or 1582__SBML_DOTVSBML_DOT__peg_._2615.
- H2O + Glycocholate ⇌ Glycine + Cholate in the cytosol. Glycocholate amidohydrolase (EC 3.5.1.24), encoded by 1582__SBML_DOTVSBML_DOT__peg_._2272 or 1582__SBML_DOTVSBML_DOT__peg_._2615.
- H2O + Glycochenodeoxycholate ⇌ Glycine + Chenodiol in the cytosol. Glycochenodeoxycholate amidohydrolase (EC 3.5.1.24), encoded by 1582__SBML_DOTVSBML_DOT__peg_._2272 or 1582__SBML_DOTVSBML_DOT__peg_._2615.
- Propionyl-CoA + Choloyl-CoA ⇌ CoA + 3alpha,7alpha,12alpha-Trihydroxy-5beta-24-oxocholestanoyl-CoA in the cytosol. 3alpha,7alpha,12alpha-trihydroxy-5beta-cholanoyl-CoA:propanoyl-CoA C-acyltransferase (EC 2.3.1.176), encoded by 1582__SBML_DOTVSBML_DOT__peg_._1712.
- Propionyl-CoA + Chenodeoxycholoyl-CoA ⇌ CoA + 3alpha,7alpha-Dihydroxy-5beta-24-oxocholestanoyl-CoA in the cytosol. Propanoyl-CoA:acetyl-CoA C-acyltransferase (EC 2.3.1.176), encoded by 1582__SBML_DOTVSBML_DOT__peg_._1712.